Pathway: Chlorocyclohexane and chlorobenzene degradation - Salmonella enterica subsp. enterica serovar Dublin
KEGG pathway sed00361
Organism: Salmonella enterica subsp. enterica serovar Dublin (Prokaryotes > Bacteria > Enterobacteria > Salmonella)
Derived from the reference map by orthology, which does not show that the pathway is active here.
Class: Metabolism > Xenobiotics biodegradation and metabolism

[Reactions]
* Chloroacetic acid => Glycolate. Chloroacetic acid + H2O <=> Glycolate + Hydrochloric acid (R05287, EC 3.8.1.3). Catalysed by haloacetate dehalogenase: SeD_A0364.
